One subsystem of Path2Models BMID000000142257, a genome-scale metabolic model of Alteromonas macleodii AltDE1: 15 reactions and 11 genes.
The model assigns no subsystems; reactions are grouped by the KEGG pathway of their KEGG reaction, so a group may be only a fragment of its pathway. Arrows are two-way because the pipeline did not curate directions.

- H(+) + AMP + Holo-[carboxylase] <=> biotinyl-5'-AMP + Apo-[carboxylase] in the intracellular. Biotinyl-5'-AMP:apo-[carboxylase] ligase (AMP-forming) (EC 6.3.4.10, 6.3.4.11, 6.3.4.15, 6.3.4.9), encoded by amad1_17575.
- H(+) + ATP + biotin <=> diphosphate(3-) + biotinyl-5'-AMP in the intracellular. biotin:CoA ligase (AMP-forming) (EC 6.2.1.11, 6.3.4.10, 6.3.4.11, 6.3.4.15, 6.3.4.9), encoded by amad1_17575.
- 3 H(+) + dethiobiotin(1-) + ADP + phosphate <=> 7,8-diaminononanoate cation + CO(2) + ATP in the intracellular. 7,8-Diaminononanoate:carbon-dioxide cyclo-ligase (EC 6.3.3.3), encoded by amad1_07185.
- H(+) + L-alanine zwitterion + pimeloyl-CoA(5-) <=> 8-amino-7-oxononanoic acid zwitterion + CoA + CO(2) in the intracellular. 6-Carboxyhexanoyl-CoA:L-alanine C-carboxyhexanoyltransferase (decarboxylating) (EC 2.3.1.47), encoded by amad1_07175.
- 8-amino-7-oxononanoic acid zwitterion + S-adenosyl-L-methionine <=> 7,8-diaminononanoate cation + S-adenosyl-4-methylthio-2-oxobutanoate in the intracellular. S-Adenosyl-L-methionine:8-amino-7-oxononanoate aminotransferase (EC 2.6.1.62), encoded by amad1_07165.
- 8-amino-7-oxononanoic acid zwitterion + CO(2) + holo-[acyl-carrier protein] <=> Pimelyl-[acyl-carrier protein] + L-alanine zwitterion in the intracellular. RXN-11484.c (EC 2.3.1.47), encoded by amad1_07175.
- Pimelyl-[acyl-carrier protein] + methanol <=> Pimelyl-[acyl-carrier protein] methyl ester + H2O in the intracellular. pimelyl-[acyl-carrier protein] methyl ester hydrolase (EC 3.1.1.85), encoded by amad1_19840.
- CO(2) + holo-[acyl-carrier protein] + 3-Ketopimeloyl-[acp] methyl ester <=> carboxyacetyl-[acyl-carrier protein] + Glutaryl-[acp] methyl ester in the intracellular. glutaryl-[acp]-methyl-ester:malonyl-[acyl-carrier protein] C-acyltransferase (decarboxylating) (EC 2.3.1.179, 2.3.1.41), encoded by amad1_12705 or amad1_09110.
- H(+) + S-adenosyl-L-homocysteine + Malonyl-[acp] methyl ester <=> S-adenosyl-L-methionine + carboxyacetyl-[acyl-carrier protein] in the intracellular. S-adenosyl-L-methionine:malonyl-CoA O-methyltransferase (EC 2.1.1.197), encoded by amad1_07180.
- 2 H(+) + dethiobiotin(1-) + 2 S-adenosyl-L-methionine + 2 e(-) + a sulfur acceptor <=> biotin + 2 5'-deoxyadenosine + 2 L-methionine zwitterion in the intracellular. dethiobiotin:sulfur sulfurtransferase (EC 2.8.1.6), encoded by amad1_07170.
- CO(2) + holo-[acyl-carrier protein] + 3-Ketoglutaryl-[acp] methyl ester <=> carboxyacetyl-[acyl-carrier protein] + Malonyl-[acp] methyl ester in the intracellular. malonyl-[acyl-carrier protein]-methyl-ester:malonyl-[acyl-carrier protein] C-acyltransferase (EC 2.3.1.179, 2.3.1.41), encoded by amad1_12705 or amad1_09110.
- H(+) + NADPH + 3-Ketoglutaryl-[acp] methyl ester <=> NADP(+) + 3-Hydroxyglutaryl-[acp] methyl ester in the intracellular. 3-hydroxyglutaryl-[acp]-methyl-ester:NADP+ oxidoreductase (EC 1.1.1.100), encoded by amad1_09100.
- H2O + Enoylglutaryl-[acp] methyl ester <=> 3-Hydroxyglutaryl-[acp] methyl ester in the intracellular. 3-hydroxyglutaryl-[acp]-methyl-ester hydro-lyase (EC 4.2.1.59), encoded by amad1_04880.
- H(+) + NADPH + 3-Ketopimeloyl-[acp] methyl ester <=> NADP(+) + 3-Hydroxypimeloyl-[acp] methyl ester in the intracellular. 3-hydroxypimeloyl-[acp]-methyl-ester:NADP+ oxidoreductase (EC 1.1.1.100), encoded by amad1_09100.
- H2O + Enoylpimeloyl-[acp] methyl ester <=> 3-Hydroxypimeloyl-[acp] methyl ester in the intracellular. 3-hydroxypimeloyl-[acp]-methyl-ester hydro-lyase (EC 4.2.1.59), encoded by amad1_04880.

Subsystem: Biotin metabolism